Exchange/demand reaction in Streptococcus criceti
Subsystem of Streptococcus_criceti_MAG_02_testmultiplegenomes (TheMEMOLab/SalmonMicrobialGenomeAtlas_SMGA), a genome-scale metabolic model of Streptococcus criceti. It holds 121 reactions and 89 genes.

reaction | equation | compartment | EC | gene rule | PMID
Demand for ATP, Cytosolic | ATP + H2O => ADP + H+ + phosphate | cytosol | - | - | -
DNA replication | => DNA replication | cytosol | - | Streptococcus_criceti_MAG_02__testmultiplegenomes.RAST.CDS.3335 or (Streptococcus_criceti_MAG_02__testmultiplegenomes.RAST.CDS.865 or Streptococcus_criceti_MAG_02__testmultiplegenomes.RAST.CDS.1549 or Streptococcus_criceti_MAG_02__testmultiplegenomes.RAST.CDS.191) or (Streptococcus_criceti_MAG_02__testmultiplegenomes.RAST.CDS.2957 and (Streptococcus_criceti_MAG_02__testmultiplegenomes.RAST.CDS.314 or Streptococcus_criceti_MAG_02__testmultiplegenomes.RAST.CDS.2422 or Streptococcus_criceti_MAG_02__testmultiplegenomes.RAST.CDS.3566) and Streptococcus_criceti_MAG_02__testmultiplegenomes.RAST.CDS.1572 and Streptococcus_criceti_MAG_02__testmultiplegenomes.RAST.CDS.3179 and Streptococcus_criceti_MAG_02__testmultiplegenomes.RAST.CDS.2071 and Streptococcus_criceti_MAG_02__testmultiplegenomes.RAST.CDS.579 and (Streptococcus_criceti_MAG_02__testmultiplegenomes.RAST.CDS.1174 or Streptococcus_criceti_MAG_02__testmultiplegenomes.RAST.CDS.3364) and Streptococcus_criceti_MAG_02__testmultiplegenomes.RAST.CDS.2871 and (Streptococcus_criceti_MAG_02__testmultiplegenomes.RAST.CDS.2435 or Streptococcus_criceti_MAG_02__testmultiplegenomes.RAST.CDS.1774) and Streptococcus_criceti_MAG_02__testmultiplegenomes.RAST.CDS.2266 and Streptococcus_criceti_MAG_02__testmultiplegenomes.RAST.CDS.2956 and Streptococcus_criceti_MAG_02__testmultiplegenomes.RAST.CDS.2124) or Streptococcus_criceti_MAG_02__testmultiplegenomes.RAST.CDS.423 | -
Protein biosynthesis | => Protein biosynthesis | cytosol | - | (Streptococcus_criceti_MAG_02__testmultiplegenomes.RAST.CDS.1282 and Streptococcus_criceti_MAG_02__testmultiplegenomes.RAST.CDS.710 and Streptococcus_criceti_MAG_02__testmultiplegenomes.RAST.CDS.3130 and Streptococcus_criceti_MAG_02__testmultiplegenomes.RAST.CDS.3037 and Streptococcus_criceti_MAG_02__testmultiplegenomes.RAST.CDS.3178 and Streptococcus_criceti_MAG_02__testmultiplegenomes.RAST.CDS.2816 and Streptococcus_criceti_MAG_02__testmultiplegenomes.RAST.CDS.2326 and Streptococcus_criceti_MAG_02__testmultiplegenomes.RAST.CDS.2356 and Streptococcus_criceti_MAG_02__testmultiplegenomes.RAST.CDS.3036 and Streptococcus_criceti_MAG_02__testmultiplegenomes.RAST.CDS.3523 and Streptococcus_criceti_MAG_02__testmultiplegenomes.RAST.CDS.681 and Streptococcus_criceti_MAG_02__testmultiplegenomes.RAST.CDS.3133 and (Streptococcus_criceti_MAG_02__testmultiplegenomes.RAST.CDS.1834 or Streptococcus_criceti_MAG_02__testmultiplegenomes.RAST.CDS.2849 or Streptococcus_criceti_MAG_02__testmultiplegenomes.RAST.CDS.1398) and (Streptococcus_criceti_MAG_02__testmultiplegenomes.RAST.CDS.3588 or Streptococcus_criceti_MAG_02__testmultiplegenomes.RAST.CDS.3034) and Streptococcus_criceti_MAG_02__testmultiplegenomes.RAST.CDS.3131 and (Streptococcus_criceti_MAG_02__testmultiplegenomes.RAST.CDS.388 or Streptococcus_criceti_MAG_02__testmultiplegenomes.RAST.CDS.2221) and Streptococcus_criceti_MAG_02__testmultiplegenomes.RAST.CDS.3132 and Streptococcus_criceti_MAG_02__testmultiplegenomes.RAST.CDS.3144 and Streptococcus_criceti_MAG_02__testmultiplegenomes.RAST.CDS.3183 and Streptococcus_criceti_MAG_02__testmultiplegenomes.RAST.CDS.3134 and Streptococcus_criceti_MAG_02__testmultiplegenomes.RAST.CDS.1474 and (Streptococcus_criceti_MAG_02__testmultiplegenomes.RAST.CDS.2222 or Streptococcus_criceti_MAG_02__testmultiplegenomes.RAST.CDS.109 or Streptococcus_criceti_MAG_02__testmultiplegenomes.RAST.CDS.1922) and Streptococcus_criceti_MAG_02__testmultiplegenomes.RAST.CDS.421 and Streptococcus_criceti_MAG_02__testmultiplegenomes.RAST.CDS.359 and Streptococcus_criceti_MAG_02__testmultiplegenomes.RAST.CDS.2096 and Streptococcus_criceti_MAG_02__testmultiplegenomes.RAST.CDS.3085 and (Streptococcus_criceti_MAG_02__testmultiplegenomes.RAST.CDS.1723 or Streptococcus_criceti_MAG_02__testmultiplegenomes.RAST.CDS.837) and (Streptococcus_criceti_MAG_02__testmultiplegenomes.RAST.CDS.1459 or Streptococcus_criceti_MAG_02__testmultiplegenomes.RAST.CDS.3570) and Streptococcus_criceti_MAG_02__testmultiplegenomes.RAST.CDS.2750 and Streptococcus_criceti_MAG_02__testmultiplegenomes.RAST.CDS.3084 and Streptococcus_criceti_MAG_02__testmultiplegenomes.RAST.CDS.2481 and Streptococcus_criceti_MAG_02__testmultiplegenomes.RAST.CDS.3281 and (Streptococcus_criceti_MAG_02__testmultiplegenomes.RAST.CDS.2568 or Streptococcus_criceti_MAG_02__testmultiplegenomes.RAST.CDS.578) and Streptococcus_criceti_MAG_02__testmultiplegenomes.RAST.CDS.3180 and Streptococcus_criceti_MAG_02__testmultiplegenomes.RAST.CDS.3093 and (Streptococcus_criceti_MAG_02__testmultiplegenomes.RAST.CDS.2470 or Streptococcus_criceti_MAG_02__testmultiplegenomes.RAST.CDS.2703) and Streptococcus_criceti_MAG_02__testmultiplegenomes.RAST.CDS.1473 and (Streptococcus_criceti_MAG_02__testmultiplegenomes.RAST.CDS.3236 or Streptococcus_criceti_MAG_02__testmultiplegenomes.RAST.CDS.1788) and Streptococcus_criceti_MAG_02__testmultiplegenomes.RAST.CDS.2152 and Streptococcus_criceti_MAG_02__testmultiplegenomes.RAST.CDS.3285 and (Streptococcus_criceti_MAG_02__testmultiplegenomes.RAST.CDS.2117 or Streptococcus_criceti_MAG_02__testmultiplegenomes.RAST.CDS.793) and Streptococcus_criceti_MAG_02__testmultiplegenomes.RAST.CDS.1873) or Streptococcus_criceti_MAG_02__testmultiplegenomes.RAST.CDS.3106 or Streptococcus_criceti_MAG_02__testmultiplegenomes.RAST.CDS.297 or Streptococcus_criceti_MAG_02__testmultiplegenomes.RAST.CDS.680 | -
RNA transcription | => RNA transcription | cytosol | - | Streptococcus_criceti_MAG_02__testmultiplegenomes.RAST.CDS.905 and Streptococcus_criceti_MAG_02__testmultiplegenomes.RAST.CDS.2355 and (Streptococcus_criceti_MAG_02__testmultiplegenomes.RAST.CDS.2846 or Streptococcus_criceti_MAG_02__testmultiplegenomes.RAST.CDS.2016 or Streptococcus_criceti_MAG_02__testmultiplegenomes.RAST.CDS.2164 or Streptococcus_criceti_MAG_02__testmultiplegenomes.RAST.CDS.1702) and (Streptococcus_criceti_MAG_02__testmultiplegenomes.RAST.CDS.3504 or Streptococcus_criceti_MAG_02__testmultiplegenomes.RAST.CDS.2758) and (Streptococcus_criceti_MAG_02__testmultiplegenomes.RAST.CDS.2164 or Streptococcus_criceti_MAG_02__testmultiplegenomes.RAST.CDS.2016 or Streptococcus_criceti_MAG_02__testmultiplegenomes.RAST.CDS.2846 or Streptococcus_criceti_MAG_02__testmultiplegenomes.RAST.CDS.1702) and Streptococcus_criceti_MAG_02__testmultiplegenomes.RAST.CDS.3543 and Streptococcus_criceti_MAG_02__testmultiplegenomes.RAST.CDS.3542 and Streptococcus_criceti_MAG_02__testmultiplegenomes.RAST.CDS.1990 | -
Boundary reactions, cytosol, leaves the system: Hydroquinone; L-homocysteine; KDO(2)-lipid IV(A) with laurate.
Boundary reactions, cytosol, both ways: 4,5-dihydroxy-2,3-pentanedione; Produced biomass.
Boundary reactions, extracellular space, both ways: 1,2-Diacyl-sn-glycerol (dioctadecanoyl, n-C18:0); meso-2,6-Diaminoheptanedioate; 4-hydroxybenzoate; Malonate; Acetate; Acetaldehyde; N-acetyl-D-glucosamine; Adenine; Adenosine; L-alanyl-L-aspartate; L-alanyl-L-glutamine; L-alanyl-L-glutamate; L-alanylglycine; L-alanyl-L-histidine; L-alanyl-L-leucine; L-alanyl-L-threonine; S-Adenosyl-L-methionine; D-Arabinose; L-arabinose; Arbutin; L-arginine; Arsenobetaine; Biotin; benzoate; Benzamide; calcium(2+); Cadmium; L-cysteinylglycine; chorismate; Citrate; Chloride; Carbon dioxide; Co2+; crotonobetaine; Cu2+; L-cysteine; laurate; Ethanol; Fe2+; Fe3+; Folate; Formate; D-Fructose; D-Galactose; galactitol; D-Glucosamine; gamma-butyrobetaine; D-glucose; L-glutamine; Glycyl-L-asparagine; Glycyl-L-aspartate; glycine betaine; Glycerol; Gly-Cys; Glycyl-L-glutamine; Glycyl-L-glutamate; Glycylleucine; Glycyl-L-methionine; Glycylphenylalanine; Glycylproline; Glycyl-L-tyrosine; proton; Water; Hg2+; L-histidine; L-isoleucine; potassium; Lactose; L-leucine; Maltose; D-Mannose; D-Methionine; L-methionine; L-methionyl-L-alanine; L-methionine-R-sulfoxide; L-Methionine Sulfoxide; magnesium; Mn2+; D-Mannitol; Sodium; Ammonium; NMN; O2; Ornithine; Lead; L-phenylalanine; Protoheme; hydrogenphosphate; (R)-Pantothenate; Diphosphate; L-proline; Putrescine; Pyridoxal; Riboflavin; Salicin; D-glucitol; Siroheme; sulfate; Spermidine; Stachyose; Succinate; Sucrose; Thiamin; L-threonine; Thymidine; Trehalose; L-tryptophan; tetradecanoate (n-C14:0); uracil; L-valine; aldehydo-D-xylose; Zinc.